KBase model GCF_000007865.1: Nitrogen metabolism
Organism: Mycobacterium avium subsp. paratuberculosis K-10
7 reactions and 7 genes.
The model file names no subsystems; reactions are grouped by the subsystem or pathway that their identifiers have in BiGG, VMH, KEGG or MetaCyc, so a group may be only a fragment of its pathway.

reaction | equation | compartment | EC | gene rule | PMID
rxn00568_c0: ammonium-hydroxide:NADP+ oxidoreductase | 3 NADH + 5 H+ + Nitrite → 2 H2O + 3 NAD + NH3 | cytosol | 1.6.6.-, 1.7.1.15, 1.7.1.4 | MAP_RS21035 and MAP_RS18985 and MAP_RS10695 | -
rxn00102_c0: carbonate hydro-lyase (carbon-dioxide-forming) | H+ + H2CO3 ⇌ H2O + CO2 | cytosol | 4.2.1.1 | MAP_RS02410 and MAP_RS12690 | -
rxn03990_c0: nitric oxide, NAD(P)H2:oxygen oxidoreductase | NADH + 2 O2 + 2 NO ⇌ NAD + H+ + 2 Nitrate | cytosol | 1.14.12.17 | MAP_RS19760 | -
rxn03991_c0: nitric oxide, NADPH2:oxygen oxidoreductase | NADPH + 2 O2 + 2 NO ⇌ NADP + H+ + 2 Nitrate | cytosol | 1.14.12.17 | MAP_RS19760 | -
rxn00569_c0: Nitrite reductase (NAD(P)H) | 3 NADPH + 5 H+ + Nitrite → 2 H2O + 3 NADP + NH3 | cytosol | 1.7.1.4 | MAP_RS18985 | -
rxn02529_c0: Cyanate C-N-lyase | H+ + H2CO3 + Cyanate ⇌ CO2 + Carbamate | cytosol | 4.2.1.104 | MAP_RS21020 | -
rxn05064_c0: carbamate hydro-lyase | 2 H+ + Carbamate ⇌ CO2 + NH3 | cytosol | 3.5.1.110, 4.2.1.104 | MAP_RS21020 | -